model_modified (SysBioChalmers/EnzymeConstrained_humanModels): Beta oxidation of unsaturated fatty acids (n-7) (peroxisomal)
Organism: Homo sapiens
8 reactions and 9 genes.

1. HMR_3356, EC 1.3.3.6
   (13Z)-eicosenoyl-CoA + O2 → H2O2 + trans,cis-2,13-eicosadienoyl-CoA  (peroxisome)
   Genes: ACOX3 or ACOX1

2. HMR_3357, EC 4.2.1.17
   H2O + trans,cis-2,13-eicosadienoyl-CoA → 3(S)-hydroxy-13-cis-eicosenoyl-CoA  (peroxisome)
   Genes: HADHA and EHHADH and ECI1 and ECI2

3. HMR_3358, EC 1.1.1.35, 1.1.1.211
   3(S)-hydroxy-13-cis-eicosenoyl-CoA + NAD+ → 3-oxo-13-cis-eicosenoyl-CoA + H+ + NADH  (peroxisome)
   Genes: ACAA1 and EHHADH and HSD17B4

4. HMR_3359, EC 2.3.1.16
   3-oxo-13-cis-eicosenoyl-CoA + CoA → acetyl-CoA + cis-vaccenoyl-CoA  (peroxisome)
   Genes: ACAA1 and MYO5B

5. HMR_3360, EC 1.3.3.6
   cis-vaccenoyl-CoA + O2 → H2O2 + trans,cis-octadeca-2,11-dienoyl-CoA  (peroxisome)
   Genes: ACOX3 or ACOX1

6. HMR_3361, EC 4.2.1.17
   H2O + trans,cis-octadeca-2,11-dienoyl-CoA → (S)-3-hydroxy-11-cis-octadecenoyl-CoA  (peroxisome)
   Genes: HADHA and EHHADH and ECI1 and ECI2

7. HMR_3362, EC 1.1.1.35, 1.1.1.211
   (S)-3-hydroxy-11-cis-octadecenoyl-CoA + NAD+ → 3-oxo-11-cis-octadecenoyl-CoA + H+ + NADH  (peroxisome)
   Genes: ACAA1 and EHHADH and HSD17B4

8. HMR_3363, EC 2.3.1.16
   3-oxo-11-cis-octadecenoyl-CoA + CoA → acetyl-CoA + palmitoleoyl-CoA  (peroxisome)
   Genes: ACAA1 and MYO5B

Genes: ACOX3, ACOX1, HADHA, EHHADH, ECI1, ECI2, ACAA1, HSD17B4, MYO5B